consensus_com (YunliEricHsieh/IMIC): Reactions with no subsystem (part 145 of 167)
Organism: an organism or community that the file does not name
47517 reactions and 12005 genes.

- MNXM732923 + MNXM1334 => MNXM9 + MNXM731932 in the cytosol_11. MNXR102639_c11, encoded by HRD57_01980.
- MNXM1104899 + MNXM1101474 => MNXM1 + MNXM1104391 + MNXM1102128 in the cytosol_11. MNXR189586_c11, encoded by HRD57_12085.
- H2O + MNXM735438 + MNXM731265 => MNXM729302 + MNXM732620 + MNXM1378 in the cytosol_11. MNXR145006_c11, no gene assigned.
- MNXM684 + MNXM735438 => MNXM1 + MNXM732620 + MNXM748 in the cytosol_11. MNXR107370_c11, no gene assigned.
- H2O + MNXM735438 + MNXM660 => MNXM729302 + MNXM732620 + MNXM473 in the cytosol_11. MNXR102461_c11, no gene assigned.
- 1.5 MNXM735438 + MNXM351 => 3 H2O + MNXM1108136 in the cytosol_11. MNXR146109_c11, encoded by HRD57_11550.
- 2 H2O + MNXM735438 + MNXM1105965 => MNXM732620 + MNXM13 + MNXM738834 in the cytosol_11. MNXR146729_c11, no gene assigned.
- H2O + MNXM738834 => MNXM1 + MNXM584 in the cytosol_11. MNXR95769_c11, encoded by HRD57_10610.
- 3 MNXM735438 + 2 MNXM734792 => 3 MNXM732620 + MNXM7176 in the cytosol_11. MNXR134324_c11, encoded by HRD57_05905.
- MNXM735438 + MNXM732791 => MNXM732620 + MNXM730326 in the cytosol_11. MNXR147254_c11, encoded by HRD57_04760 and HRD57_12430.
- 4 MNXM735438 + 2 MNXM734792 => 2 MNXM1 + 2 MNXM732620 + 2 MNXM1107908 + MNXM7176 in the cytosol_11. MNXR191237_c11, encoded by HRD57_05905.
- MNXM1092490 => MNXM1108175 in the cytosol_11. MNXR157513_c11_r, no gene assigned.
- MNXM112 => MNXM1108176 in the cytosol_11. MNXR153746_c11, encoded by HRD57_09625.
- MNXM1108176 => MNXM112 in the cytosol_11. MNXR153746_c11_r, encoded by HRD57_09625.
- MNXM3 + MNXM112 => MNXM1 + MNXM40333 + MNXM1106067 in the cytosol_11. MNXR173148_c11, encoded by HRD57_08530.
- MNXM729920 => MNXM1105999 in the cytosol_11. MNXR152761_c11_r, no gene assigned.
- H2O + MNXM728548 => MNXM1 + MNXM314 + MNXM740696 in the cytosol_11. MNXR150158_c11, no gene assigned.
- MNXM916 => H2O + MNXM911 in the cytosol_11. MNXR95853_c11, spontaneous (no gene).
- MNXM1101474 + MNXM1104207 => MNXM1 + MNXM1103302 + MNXM1102128 in the cytosol_11. MNXR189000_c11, encoded by HRD57_11500.
- MNXM1104207 + MNXM394 => MNXM1 + MNXM1103302 + MNXM152 in the cytosol_11. MNXR190948_c11, encoded by HRD57_11500.
- MNXM3 + MNXM304 => MNXM11 + MNXM1104306 in the cytosol_11. MNXR190726_c11, encoded by HLV32_RS02840.
- MNXM1101474 + MNXM1105057 => MNXM1 + MNXM1102128 + MNXM738283 in the cytosol_11. MNXR188393_c11, encoded by HRD57_11370.
- MNXM731056 => MNXM1103987 in the cytosol_11. MNXR99928_c11_r, encoded by HRD57_12690 and HRD57_12695.
- H2O + MNXM1103718 => MNXM1 + MNXM9 + MNXM1102191 in the cytosol_11. MNXR188539_c11, encoded by HRD57_05440.
- H2O + MNXM91053 => 2 MNXM1 + MNXM66 + MNXM83847 in the cytosol_11. MNXR135844_c11, encoded by HLV32_RS10925.
- H2O + MNXM728536 => MNXM108 + MNXM740696 in the cytosol_11. MNXR147399_c11, encoded by HLV32_RS11400.
- MNXM728536 + MNXM731940 => MNXM13 + MNXM740696 + MNXM10116 in the cytosol_11. MNXR134955_c11, encoded by HLV32_RS11150.
- H2O + MNXM730135 => MNXM1 + MNXM1104899 + MNXM962 in the cytosol_11. MNXR104901_c11, no gene assigned.
- MNXM1104453 + MNXM1156 => MNXM11 + MNXM3196 in the cytosol_11. MNXR190476_c11, encoded by HRD57_12950.
- MNXM1104453 + MNXM1413 => MNXM11 + MNXM6953 in the cytosol_11. MNXR111796_c11, encoded by HRD57_12950.
- MNXM1104453 + MNXM740930 => MNXM11 + MNXM5574 in the cytosol_11. MNXR146535_c11, encoded by HRD57_12950.
- MNXM1104453 + MNXM736127 => MNXM1 + MNXM11 + MNXM1103365 in the cytosol_11. MNXR152886_c11_r, encoded by HRD57_05510.
- H2O + MNXM728618 => MNXM1 + MNXM740696 + MNXM1043 in the cytosol_11. MNXR150155_c11, no gene assigned.
- H2O + MNXM1104555 => 2 MNXM1 + MNXM58 + MNXM1103458 in the cytosol_11. MNXR188613_c11_r, no gene assigned.
- MNXM731281 => MNXM169454 in the cytosol_11. MNXR146751_c11_r, encoded by HRD57_10675.
- H2O + MNXM728540 => MNXM1 + MNXM740696 + MNXM750 in the cytosol_11. MNXR150153_c11, no gene assigned.
- H2O + MNXM726235 => MNXM1 + MNXM402 + MNXM740696 in the cytosol_11. MNXR148506_c11, encoded by HRD57_03595.
- MNXM405 => MNXM1453 in the cytosol_11. MNXR99850_c11_r, no gene assigned.
- MNXM1093418 => MNXM1093417 in the cytosol_11. MNXR159748_c11, encoded by HRD57_11215.
- MNXM731817 => MNXM123 + MNXM1108056 in the cytosol_11. MNXR146294_c11, encoded by HRD57_11895.
- MNXM2178 + MNXM222 => MNXM69 + MNXM558 in the cytosol_11. MNXR100341_c11, encoded by HRD57_12430.
- H2O + MNXM394 => MNXM1 + MNXM11 + MNXM257 in the cytosol_11. MNXR97809_c11, encoded by HRD57_08115.
- MNXM1103104 + MNXM394 => MNXM1 + MNXM1104823 + MNXM152 in the cytosol_11. MNXR190950_c11, encoded by HRD57_11500.
- MNXM1104518 => H2O + MNXM1101868 in the cytosol_11. MNXR188247_c11_r, no gene assigned.
- MNXM132 => MNXM83 in the cytosol_11. MNXR100796_c11_r, encoded by HRD57_11385.
- H2O + MNXM729177 => MNXM25 + MNXM644 in the cytosol_11. MNXR104300_c11, encoded by HRD57_11210 or HRD57_04860.
- MNXM232 + MNXM222 => MNXM69 + MNXM191 in the cytosol_11. MNXR100339_c11, encoded by HRD57_12430.
- MNXM509 + MNXM222 => MNXM69 + MNXM223 in the cytosol_11. MNXR100340_c11, encoded by HRD57_04760 or HRD57_12430.
- MNXM421 + MNXM728662 => H2O + MNXM722728 in the cytosol_11. MNXR140386_c11, no gene assigned.
- MNXM1101474 + MNXM1103104 => MNXM1 + MNXM1104823 + MNXM1102128 in the cytosol_11. MNXR189008_c11, encoded by HRD57_11500.
- MNXM3 + MNXM1104679 + MNXM1108472 => MNXM1 + MNXM40333 + MNXM9 + MNXM730303 in the cytosol_11. MNXR148804_c11, encoded by HLV32_RS06445.
- H2O + MNXM728132 => MNXM1 + MNXM11 + MNXM729421 in the cytosol_11. MNXR146120_c11, no gene assigned.
- H2O + MNXM729421 => MNXM1397 in the cytosol_11. MNXR146118_c11, no gene assigned.
- MNXM1397 => MNXM1408 in the cytosol_11. MNXR103169_c11, no gene assigned.
- MNXM1408 => MNXM1397 in the cytosol_11. MNXR103169_c11_r, no gene assigned.
- Iron (Fe3+) + Enterochelin => Fe-enterochlin in the extracellular space. MNXR135812_e11, no gene assigned.
- Ethanol + Pyrroloquinoline-quinone => Acetaldehyde + Reduced pyrroloquinoline-quinone in the extracellular space. Alcohol dehydrogenase  forward rxn  ethanol   acetaldehyde, no gene assigned.
- Ethanol + Pyrroloquinoline-quinone => Acetaldehyde + Reduced pyrroloquinoline-quinone in the extracellular space. MNXR95731_e3, encoded by HLX45_01400 or HLX45_13045.
- Ethanol + Pyrroloquinoline-quinone => Acetaldehyde + Reduced pyrroloquinoline-quinone in the extracellular space. MNXR95731_e4, no gene assigned.
- Pyrroloquinoline-quinone + H2O + MNXM660 => Ammonium + Reduced pyrroloquinoline-quinone + MNXM473 in the extracellular space. MNXR160493_e6, no gene assigned.
- Ethanol + Pyrroloquinoline-quinone => Acetaldehyde + Reduced pyrroloquinoline-quinone in the extracellular space. MNXR95731_e5, encoded by HLX47_RS04335.
- Ethanol + Pyrroloquinoline-quinone => Acetaldehyde + Reduced pyrroloquinoline-quinone in the extracellular space. MNXR95731_e1, encoded by HLX43_06905.
- Pyrroloquinoline-quinone + H2O + MNXM660 => Ammonium + Reduced pyrroloquinoline-quinone + MNXM473 in the extracellular space. MNXR160493_e12, encoded by HLV32_RS05500.
- Ethanol + Pyrroloquinoline-quinone => Acetaldehyde + Reduced pyrroloquinoline-quinone in the extracellular space. MNXR95731_e10, no gene assigned.
- Pyrroloquinoline-quinone + H2O + MNXM660 => Ammonium + Reduced pyrroloquinoline-quinone + MNXM473 in the extracellular space. MNXR160493_e13, no gene assigned.
- Ethanol + Pyrroloquinoline-quinone => Acetaldehyde + Reduced pyrroloquinoline-quinone in the extracellular space. MNXR95731_e8, encoded by HLX50_18965.
- H+ + Pyrroloquinoline-quinone + MNXM1093065 => Reduced pyrroloquinoline-quinone + MNXM734590 in the extracellular space. MNXR157856_e8, encoded by HLX50_18950 or HLX50_18965.
- H+ + Pyrroloquinoline-quinone + MNXM1093929 => Reduced pyrroloquinoline-quinone + MNXM473 in the extracellular space. MNXR160494_e8, encoded by HLX50_18950 or HLX50_18965.
- Pyrroloquinoline-quinone + H2O + MNXM660 => Ammonium + Reduced pyrroloquinoline-quinone + MNXM473 in the extracellular space. MNXR160493_e9, no gene assigned.
- 4 H+ + 4 Fe2+ + O2 => 4 Iron (Fe3+) + 2 H2O in the extracellular space. Ferroxidase, encoded by HLV39_RS11750 or HLV39_RS14915.
- Staphyloferrin A + Fe2+ => Iron bound extracellular staphyloferrin A in the extracellular space. Staphyloferrin A Mediated Iron Acquisition, encoded by HLV39_RS08820.
- Iron bound extracellular staphyloferrin A => Staphyloferrin A + Fe2+ in the extracellular space. Staphyloferrin A Mediated Iron Acquisition, encoded by HLV39_RS08820.
- Staphyloferrin A + Fe2+ => Iron bound extracellular staphyloferrin A in the extracellular space. MNXR162682_e3, encoded by HLX45_15050.
- Iron bound extracellular staphyloferrin A => Staphyloferrin A + Fe2+ in the extracellular space. MNXR162682_e3_r, encoded by HLX45_15850.
- Staphyloferrin A + Fe2+ => Iron bound extracellular staphyloferrin A in the extracellular space. MNXR162682_e7, encoded by HLX49_RS03290.
- Iron bound extracellular staphyloferrin A => Staphyloferrin A + Fe2+ in the extracellular space. MNXR162682_e7_r, encoded by HLX49_RS03290.
- Staphyloferrin A + Fe2+ => Iron bound extracellular staphyloferrin A in the extracellular space. MNXR162682_e4, encoded by HLX46_RS02110 and HLX46_RS07355.
- Iron bound extracellular staphyloferrin A => Staphyloferrin A + Fe2+ in the extracellular space. MNXR162682_e4_r, encoded by HLX46_RS02110 and HLX46_RS07355.
- Staphyloferrin A + Fe2+ => Iron bound extracellular staphyloferrin A in the extracellular space. MNXR162682_e6, encoded by HLX48_RS00500.
- Iron bound extracellular staphyloferrin A => Staphyloferrin A + Fe2+ in the extracellular space. MNXR162682_e6_r, encoded by HLX48_RS00500.
- Staphyloferrin A + Fe2+ => Iron bound extracellular staphyloferrin A in the extracellular space. MNXR162682_e2, encoded by HLX44_RS12445.
- Iron bound extracellular staphyloferrin A => Staphyloferrin A + Fe2+ in the extracellular space. MNXR162682_e2_r, encoded by HLX44_RS12445.
- Staphyloferrin A + Fe2+ => Iron bound extracellular staphyloferrin A in the extracellular space. MNXR162682_e5, encoded by HLX47_RS01030.
- Iron bound extracellular staphyloferrin A => Staphyloferrin A + Fe2+ in the extracellular space. MNXR162682_e5_r, no gene assigned.
- Staphyloferrin A + Fe2+ => Iron bound extracellular staphyloferrin A in the extracellular space. MNXR162682_e1, encoded by HLX43_03875.
- Iron bound extracellular staphyloferrin A => Staphyloferrin A + Fe2+ in the extracellular space. MNXR162682_e1_r, encoded by HLX43_03875.
- Staphyloferrin A + Fe2+ => Iron bound extracellular staphyloferrin A in the extracellular space. MNXR162682_e12, encoded by HLV32_RS11725.
- Iron bound extracellular staphyloferrin A => Staphyloferrin A + Fe2+ in the extracellular space. MNXR162682_e12_r, encoded by HLV32_RS11725.
- Staphyloferrin A + Fe2+ => Iron bound extracellular staphyloferrin A in the extracellular space. MNXR162682_e10, encoded by HLX51_03650 and HLX51_05590 and HLX51_11545.
- Iron bound extracellular staphyloferrin A => Staphyloferrin A + Fe2+ in the extracellular space. MNXR162682_e10_r, encoded by HLX51_03650 and HLX51_05590 and HLX51_11545.
- Staphyloferrin A + Fe2+ => Iron bound extracellular staphyloferrin A in the extracellular space. MNXR162682_e8, encoded by HLX50_19265.
- Iron bound extracellular staphyloferrin A => Staphyloferrin A + Fe2+ in the extracellular space. MNXR162682_e8_r, encoded by HLX50_19265.
- Staphyloferrin A + Fe2+ => Iron bound extracellular staphyloferrin A in the extracellular space. MNXR162682_e11, encoded by HRD57_09050.
- Iron bound extracellular staphyloferrin A => Staphyloferrin A + Fe2+ in the extracellular space. MNXR162682_e11_r, encoded by HRD57_09050.
- Staphyloferrin B + Fe2+ => Iron bound extracellular staphyloferrin B in the extracellular space. Staphyloferrin B Mediated Iron Acquisition, encoded by HLV39_RS08820.
- Iron bound extracellular staphyloferrin B => Staphyloferrin B + Fe2+ in the extracellular space. Staphyloferrin B Mediated Iron Acquisition, encoded by HLV39_RS08820.
- Staphyloferrin B + Fe2+ => Iron bound extracellular staphyloferrin B in the extracellular space. MNXR162686_e3, encoded by HLX45_02945.
- Iron bound extracellular staphyloferrin B => Staphyloferrin B + Fe2+ in the extracellular space. MNXR162686_e3_r, encoded by HLX45_07510.
- Staphyloferrin B + Fe2+ => Iron bound extracellular staphyloferrin B in the extracellular space. MNXR162686_e7, encoded by HLX49_RS03290.
- Iron bound extracellular staphyloferrin B => Staphyloferrin B + Fe2+ in the extracellular space. MNXR162686_e7_r, encoded by HLX49_RS03290.
- Staphyloferrin B + Fe2+ => Iron bound extracellular staphyloferrin B in the extracellular space. MNXR162686_e4, encoded by HLX46_RS02110 and HLX46_RS07355.
- Iron bound extracellular staphyloferrin B => Staphyloferrin B + Fe2+ in the extracellular space. MNXR162686_e4_r, encoded by HLX46_RS02110 and HLX46_RS07355.
- Staphyloferrin B + Fe2+ => Iron bound extracellular staphyloferrin B in the extracellular space. MNXR162686_e6, encoded by HLX48_RS00500.
- Iron bound extracellular staphyloferrin B => Staphyloferrin B + Fe2+ in the extracellular space. MNXR162686_e6_r, encoded by HLX48_RS00500.
- Staphyloferrin B + Fe2+ => Iron bound extracellular staphyloferrin B in the extracellular space. MNXR162686_e2, encoded by HLX44_RS12445.
- Iron bound extracellular staphyloferrin B => Staphyloferrin B + Fe2+ in the extracellular space. MNXR162686_e2_r, encoded by HLX44_RS12445.
- Staphyloferrin B + Fe2+ => Iron bound extracellular staphyloferrin B in the extracellular space. MNXR162686_e5, encoded by HLX47_RS06120.
- Iron bound extracellular staphyloferrin B => Staphyloferrin B + Fe2+ in the extracellular space. MNXR162686_e5_r, no gene assigned.
- Staphyloferrin B + Fe2+ => Iron bound extracellular staphyloferrin B in the extracellular space. MNXR162686_e1, encoded by HLX43_08300 or HLX43_08540.
- Iron bound extracellular staphyloferrin B => Staphyloferrin B + Fe2+ in the extracellular space. MNXR162686_e1_r, encoded by HLX43_00890.
- Staphyloferrin B + Fe2+ => Iron bound extracellular staphyloferrin B in the extracellular space. MNXR162686_e12, encoded by HLV32_RS09595.
- Iron bound extracellular staphyloferrin B => Staphyloferrin B + Fe2+ in the extracellular space. MNXR162686_e12_r, no gene assigned.
- Staphyloferrin B + Fe2+ => Iron bound extracellular staphyloferrin B in the extracellular space. MNXR162686_e10, encoded by HLX51_03650 and HLX51_05590 and HLX51_11545.
- Iron bound extracellular staphyloferrin B => Staphyloferrin B + Fe2+ in the extracellular space. MNXR162686_e10_r, encoded by HLX51_03650 and HLX51_05590 and HLX51_11545.
- Staphyloferrin B + Fe2+ => Iron bound extracellular staphyloferrin B in the extracellular space. MNXR162686_e8, encoded by HLX50_19265.
- Iron bound extracellular staphyloferrin B => Staphyloferrin B + Fe2+ in the extracellular space. MNXR162686_e8_r, encoded by HLX50_19265.
- Staphyloferrin B + Fe2+ => Iron bound extracellular staphyloferrin B in the extracellular space. MNXR162686_e11, encoded by HRD57_09050.
- Iron bound extracellular staphyloferrin B => Staphyloferrin B + Fe2+ in the extracellular space. MNXR162686_e11_r, encoded by HRD57_09050.
- 4 H+ + 4 Fe2+ + O2 => 4 Iron (Fe3+) + 2 H2O in the extracellular space. MNXR99561_e7, no gene assigned.
- 4 H+ + 4 Fe2+ + O2 => 4 Iron (Fe3+) + 2 H2O in the extracellular space. MNXR99561_e4, no gene assigned.
- 4 H+ + 4 Fe2+ + O2 => 4 Iron (Fe3+) + 2 H2O in the extracellular space. MNXR99561_e6, encoded by HLX48_RS11180.
- 4 H+ + 4 Fe2+ + O2 => 4 Iron (Fe3+) + 2 H2O in the extracellular space. MNXR99561_e2, encoded by HLX44_RS13505.
- 4 H+ + 4 Fe2+ + O2 => 4 Iron (Fe3+) + 2 H2O in the extracellular space. MNXR99561_e1, spontaneous (no gene).
- 4 H+ + 4 Fe2+ + O2 => 4 Iron (Fe3+) + 2 H2O in the extracellular space. MNXR99561_e13, encoded by HLV40_RS10415 or HLV40_RS16440.
- 4 H+ + 4 Fe2+ + O2 => 4 Iron (Fe3+) + 2 H2O in the extracellular space. MNXR99561_e8, encoded by HLX50_06680 or HLX50_16680.
- 4 H+ + 4 Fe2+ + O2 => 4 Iron (Fe3+) + 2 H2O in the extracellular space. MNXR99561_e9, encoded by HLX52_00375 or HLX52_05275.
- 4 H+ + 4 Fe2+ + O2 => 4 Iron (Fe3+) + 2 H2O in the extracellular space. MNXR99561_e11, no gene assigned.
- MNXM1094076 => Pyoverdine P putida specific in the extracellular space. MNXR162428_e2, no gene assigned.
- MNXM1094076 => Pyoverdine P putida specific in the extracellular space. MNXR162428_e8, no gene assigned.
- H2O + MNXM1108339 => MNXM1105810 + MNXM1103964 in the cytosol_7. MNXR143330_c7, encoded by HLX49_RS00055.
- H2O + MNXM3356 => MNXM1855 + MNXM1105858 in the cytosol_7. MNXR190480_c7, encoded by HLX49_RS04360.
- H2O + MNXM1104180 => MNXM1137670 + MNXM1105810 in the cytosol_7. MNXR189862_c7, encoded by HLX49_RS03750.
- Undecaprenyl diphosphate + H2O => H+ + Undecaprenyl phosphate + Phosphate in the extracellular space. MNXR146667_e7, encoded by HLX49_RS07750.
- H2O + MNXM1106005 => 2 MNXM1105935 in the cytosol_7. MNXR190172_c7, encoded by HLX49_RS13110.
- H2O + MNXM726888 => 2 MNXM1105026 in the cytosol_7. MNXR146825_c7, encoded by HLX49_RS07940.
- H2O + MNXM726888 => 2 MNXM1137670 in the cytosol_7. MNXR151542_c7, encoded by HLX49_RS07940.
- H2O + MNXM4428 => MNXM26 + MNXM729302 in the cytosol_7. MNXR95815_c7, encoded by HLX49_RS02525.
- H2O + MNXM1104180 => MNXM1137670 + MNXM729613 in the cytosol_7. MNXR146419_c7, encoded by HLX49_RS00055 or HLX49_RS04330.
- H2O + MNXM2063 => MNXM9 + MNXM1105941 in the cytosol_7. MNXR189729_c7, encoded by HLX49_RS16485.
- H2O + MNXM1137716 => MNXM9 + MNXM1105941 in the cytosol_7. MNXR195409_c7, encoded by HLX49_RS16485.
- H2O + MNXM739483 => MNXM1 + MNXM729595 + MNXM737340 in the cytosol_7. MNXR99706_c7, encoded by HLX49_RS02960.
- H2O + MNXM892 => 2 MNXM1 + MNXM9 + MNXM727604 in the cytosol_7. MNXR126095_c7, no gene assigned.
- MNXM341 => H2O + MNXM440 in the cytosol_7. MNXR139050_c7, encoded by HLX49_RS00185.
- H2O + MNXM1819 => MNXM729302 + MNXM331 in the cytosol_7. MNXR107063_c7, encoded by HLX49_RS02435 and HLX49_RS05955 and HLX49_RS10685 and HLX49_RS14355.
- H2O + MNXM1106813 => MNXM9 + MNXM1104434 in the cytosol_7. MNXR189045_c7, encoded by HLX49_RS01645.
- H2O + MNXM1104434 => MNXM1137670 + MNXM1108176 in the cytosol_7. MNXR132724_c7, encoded by HLX49_RS01645.
- H2O + MNXM1104434 => MNXM1105027 + MNXM1108176 in the cytosol_7. MNXR189695_c7, encoded by HLX49_RS01645.
- H2O + MNXM1104434 => MNXM112 + MNXM1105027 in the cytosol_7. MNXR173466_c7, encoded by HLX49_RS01645.
- H2O + MNXM1104434 => MNXM112 + MNXM1105026 in the cytosol_7. MNXR173471_c7, encoded by HLX49_RS01645.
- H2O + MNXM1104151 => MNXM1 + MNXM9 + MNXM1106046 in the cytosol_7. MNXR147436_c7, encoded by HLX49_RS00915.
- MNXM732477 => H2O + MNXM727325 in the cytosol_7. MNXR147661_c7, encoded by HLX49_RS00185.
- MNXM1836 => H2O + MNXM727325 in the cytosol_7. MNXR147685_c7, encoded by HLX49_RS00185.
- H2O + MNXM733301 => MNXM1 + MNXM9 + MNXM731946 in the cytosol_7. MNXR147715_c7, encoded by HLX49_RS00915.
- H2O + MNXM728564 => MNXM1 + MNXM1105732 + MNXM734792 in the cytosol_7. MNXR100656_c7, encoded by HLX49_RS06030.
- H2O + MNXM4752 => MNXM9 + MNXM694 in the cytosol_7. MNXR103265_c7, encoded by HLX49_RS00915 or HLX49_RS15680.
- H2O + MNXM3867 => MNXM9 + MNXM526 in the cytosol_7. MNXR105353_c7, no gene assigned.
- MNXM1734 => H2O + MNXM1627 in the cytosol_7. MNXR99957_c7, encoded by HLX49_RS00185.
- 2 H2O + MNXM1746 => MNXM729302 + MNXM383 in the cytosol_7. MNXR102070_c7, encoded by HLX49_RS08170.
- H2O + MNXM2239 => MNXM729302 + MNXM383 in the cytosol_7. MNXR154639_c7, encoded by HLX49_RS02525.
- H2O + MNXM1106813 => MNXM1103987 + MNXM1105026 in the cytosol_7. MNXR148076_c7, encoded by HLX49_RS00980 or HLX49_RS07475.
- H2O + MNXM1104521 => MNXM1105934 + MNXM729462 in the cytosol_7. MNXR148588_c7, encoded by HLX49_RS13110.
- MNXM737025 => H2O + MNXM957 in the cytosol_7. MNXR148694_c7, encoded by HLX49_RS14020.
- H2O + MNXM730671 => MNXM737787 + MNXM1107922 in the cytosol_7. MNXR134452_c7, encoded by HLX49_RS00245.
- H2O + MNXM734902 => MNXM1105026 + MNXM1103441 in the cytosol_7. MNXR148978_c7, encoded by HLX49_RS01645.
- H2O + MNXM1103327 => MNXM1137670 + MNXM1107777 in the cytosol_7. MNXR190732_c7, encoded by HLX49_RS07940.
- H2O + MNXM1104127 => MNXM1108176 + MNXM1104129 in the cytosol_7. MNXR149128_c7, encoded by HLX49_RS01645.
- H2O + MNXM1104129 => MNXM732114 + MNXM1105934 in the cytosol_7. MNXR148201_c7, encoded by HLX49_RS13110.
- H2O + MNXM732114 => MNXM112 + MNXM728861 in the cytosol_7. MNXR134360_c7, encoded by HLX49_RS01645.
- H2O + MNXM732114 => MNXM1108176 + MNXM728861 in the cytosol_7. MNXR148116_c7, encoded by HLX49_RS01645.
- H2O + MNXM732114 => MNXM1108175 + MNXM728861 in the cytosol_7. MNXR173333_c7, encoded by HLX49_RS01645.
- H2O + MNXM1104129 => MNXM732114 + MNXM2543 in the cytosol_7. MNXR173336_c7, encoded by HLX49_RS13110.
- H2O + MNXM3356 => MNXM1855 + MNXM1105856 in the cytosol_7. MNXR109345_c7, encoded by HLX49_RS00980 or HLX49_RS07475 or HLX49_RS12500.
- H2O + MNXM733643 => MNXM1104432 + MNXM1106995 in the cytosol_7. MNXR149162_c7, encoded by HLX49_RS13105.
- H2O + MNXM1104432 => MNXM1137670 + MNXM1108175 in the cytosol_7. MNXR145403_c7, encoded by HLX49_RS01645 or HLX49_RS07940.
- MNXM1107905 => MNXM13 + MNXM1106156 in the cytosol_7. MNXR191991_c7, encoded by HLX49_RS07780.
- H2O + MNXM3208 => MNXM729302 + MNXM728199 in the cytosol_7. MNXR95816_c7, encoded by HLX49_RS02525.
- H2O + MNXM1545 => MNXM729302 + MNXM1122 in the cytosol_7. MNXR109682_c7, encoded by HLX49_RS02525.
- H2O + MNXM1092627 => MNXM729302 + MNXM217 in the cytosol_7. MNXR109702_c7, encoded by HLX49_RS02525.
- 2 H2O + MNXM3919 => MNXM729302 + MNXM217 in the cytosol_7. MNXR109703_c7, encoded by HLX49_RS08170.
- H2O + MNXM1101175 => MNXM2023 in the cytosol_7. MNXR110696_c7, encoded by HLX49_RS12220.
- H2O + MNXM1104465 => 2 MNXM1 + MNXM727276 + MNXM738432 in the cytosol_7. MNXR125932_c7, encoded by HLX49_RS00855 or HLX49_RS05975.
- H2O + MNXM737914 => MNXM1 + MNXM9 + MNXM730849 in the cytosol_7. MNXR149859_c7, encoded by HLX49_RS16485.
- H2O + MNXM7311 => 2 MNXM95327 in the cytosol_7. MNXR106363_c7, encoded by HLX49_RS15980.
- H2O + MNXM731053 => MNXM1137670 + MNXM162349 in the cytosol_7. MNXR135237_c7, encoded by HLX49_RS07940.
- H2O + MNXM731274 => MNXM729302 + MNXM739620 in the cytosol_7. MNXR148454_c7, encoded by HLX49_RS02525.
- H2O + MNXM734337 => MNXM741173 + MNXM726751 in the cytosol_7. MNXR135277_c7, encoded by HLX49_RS04190.
- H2O + MNXM7214 => MNXM1137670 + MNXM728224 in the cytosol_7. MNXR149043_c7, encoded by HLX49_RS07940.
- H2O + MNXM147018 => MNXM9 + MNXM1105941 in the cytosol_7. MNXR149878_c7, encoded by HLX49_RS16485.
- H2O + MNXM5970 => MNXM1104679 + MNXM88342 in the cytosol_7. MNXR189594_c7, no gene assigned.
- H2O + MNXM1103962 => 2 MNXM1 + MNXM727276 + MNXM2976 in the cytosol_7. MNXR188754_c7, no gene assigned.
- H2O + MNXM735506 => 2 MNXM1 + MNXM727276 + MNXM1108069 in the cytosol_7. MNXR153474_c7, no gene assigned.
- H2O + MNXM741812 => 2 MNXM1 + MNXM727276 + MNXM1108303 in the cytosol_7. MNXR153479_c7, no gene assigned.
- H2O + MNXM1105681 => 2 MNXM1 + MNXM727276 + MNXM727959 in the cytosol_7. MNXR191312_c7, no gene assigned.
- H2O + MNXM1104071 => 2 MNXM1 + MNXM727276 + MNXM3995 in the cytosol_7. MNXR190990_c7, no gene assigned.
- H2O + MNXM1104037 => 2 MNXM1 + MNXM727276 + MNXM5607 in the cytosol_7. MNXR189199_c7, no gene assigned.
- H2O + MNXM1104493 => 2 MNXM1 + MNXM727276 + MNXM1107770 in the cytosol_7. MNXR146771_c7, no gene assigned.
- H2O + MNXM6129 => MNXM1 + MNXM11 + MNXM3196 in the cytosol_7. MNXR111800_c7, encoded by HLX49_RS15980.
- MNXM77048 + 2 MNXM8977 => 2 MNXM1 + MNXM723084 + 2 MNXM9034 in the cytosol_7. MNXR142453_c7, encoded by HLX49_RS14895.
- H2O + MNXM8368 => MNXM13 + MNXM6115 + MNXM12601 in the cytosol_7. MNXR111784_c7, encoded by HLX49_RS07075.
- 2 MNXM8977 + MNXM6387 => 2 MNXM1 + 2 MNXM9034 + MNXM732531 in the cytosol_7. MNXR111954_c7, encoded by HLX49_RS14895.
- H2O + MNXM727062 => MNXM1 + MNXM9 + MNXM89612 in the cytosol_7. MNXR149861_c7, encoded by HLX49_RS14005.
- H2O + MNXM1106005 => 2 MNXM2138 in the cytosol_7. MNXR173074_c7, encoded by HLX49_RS13110.
- H2O + MNXM726890 => 2 MNXM1105026 in the cytosol_7. MNXR146826_c7, encoded by HLX49_RS07940.
- H2O + MNXM726889 => 2 MNXM1105027 in the cytosol_7. MNXR173093_c7, encoded by HLX49_RS07940.
- H2O + MNXM1104180 => MNXM1105026 + MNXM729613 in the cytosol_7. MNXR173117_c7, encoded by HLX49_RS04330.
- H2O + MNXM1104180 => MNXM1105027 + MNXM729613 in the cytosol_7. MNXR173118_c7, encoded by HLX49_RS04330.
- H2O + MNXM1104180 => MNXM1105810 + MNXM1105027 in the cytosol_7. MNXR146364_c7, encoded by HLX49_RS00055.
- H2O + MNXM1107797 => MNXM1105856 + MNXM1105026 in the cytosol_7. MNXR173123_c7, encoded by HLX49_RS00980 or HLX49_RS07475 or HLX49_RS12500.
- H2O + MNXM1104151 => MNXM1 + MNXM9 + MNXM1106048 in the cytosol_7. MNXR173247_c7, encoded by HLX49_RS00915.
- H2O + MNXM1104151 => MNXM1 + MNXM9 + MNXM1106047 in the cytosol_7. MNXR144134_c7, encoded by HLX49_RS00915.
- H2O + MNXM1104521 => MNXM729462 + MNXM2543 in the cytosol_7. MNXR169131_c7, encoded by HLX49_RS13110.
- H2O + MNXM7214 => MNXM1105026 + MNXM728224 in the cytosol_7. MNXR173405_c7, encoded by HLX49_RS07940.
- H2O + MNXM7214 => MNXM1105027 + MNXM728224 in the cytosol_7. MNXR173406_c7, encoded by HLX49_RS07940.
- H2O + MNXM1103327 => MNXM1105026 + MNXM1107777 in the cytosol_7. MNXR166700_c7, encoded by HLX49_RS07940.
- H2O + MNXM1103327 => MNXM1105027 + MNXM1107777 in the cytosol_7. MNXR173408_c7, encoded by HLX49_RS07940.
- H2O + MNXM1104127 => MNXM112 + MNXM1104129 in the cytosol_7. MNXR173413_c7, encoded by HLX49_RS01645.
- H2O + MNXM1104127 => MNXM1108175 + MNXM1104129 in the cytosol_7. MNXR190381_c7, encoded by HLX49_RS01645.
- H2O + MNXM733643 => MNXM1106995 + MNXM734837 in the cytosol_7. MNXR173423_c7, encoded by HLX49_RS13105.
- H2O + MNXM734837 => MNXM112 + MNXM1105026 in the cytosol_7. MNXR166555_c7, encoded by HLX49_RS01645.
- H2O + MNXM734837 => MNXM1137670 + MNXM1108176 in the cytosol_7. MNXR180961_c7, encoded by HLX49_RS01645.
- H2O + MNXM94643 => MNXM1105026 in the cytosol_7. MNXR173460_c7, encoded by HLX49_RS07940.
- H2O + MNXM727061 => MNXM9 + MNXM89612 in the cytosol_7. MNXR149860_c7, encoded by HLX49_RS14005.
- H2O + MNXM74779 => MNXM9 + MNXM73875 in the cytosol_7. MNXR118016_c7, no gene assigned.
- H2O + MNXM19501 => MNXM1 + MNXM9 + MNXM1105941 in the cytosol_7. MNXR116605_c7, encoded by HLX49_RS16485.
- H2O + MNXM6056 => MNXM9 + MNXM1105941 in the cytosol_7. MNXR116606_c7, encoded by HLX49_RS16485.
- H2O + MNXM11529 => MNXM9 + MNXM1108092 in the cytosol_7. MNXR122463_c7, no gene assigned.
- H2O + MNXM739998 => MNXM9 + MNXM737493 in the cytosol_7. MNXR182088_c7, no gene assigned.
- H2O + MNXM734045 => MNXM9 + MNXM734042 in the cytosol_7. MNXR182089_c7, no gene assigned.
- H2O + MNXM1108462 => MNXM9 + MNXM739992 in the cytosol_7. MNXR182090_c7, no gene assigned.
- 2 MNXM8977 + MNXM680680 => 4 MNXM1 + 2 MNXM9034 + MNXM732531 in the cytosol_7. MNXR182411_c7, encoded by HLX49_RS14895.
- MNXM1100579 + MNXM114455 => MNXM11 + MNXM1100527 in the cytosol_7. MNXR119576_c7, encoded by HLX49_RS05565.
- H2O + MNXM733643 => beta-Lactose-e0 + Lacto-N-biose-e0 in the extracellular space. rxn90004_c7, encoded by HLX49_RS13105.
- 6 H2O + cpd90008 => 6 Maltose + D-Glucose in the extracellular space. rxn90034_c7, encoded by HLX49_RS00725 or HLX49_RS03750.
- 499 H2O + cpd90020 => 500 D-Glucose in the extracellular space. rxn90112_c7, encoded by HLX49_RS07940.
- MNXM1805 => MNXM13 + MNXM114184 in the cytosol_7. MNXR110387_c7, no gene assigned.
- H2O + MNXM1107787 => 2 MNXM1137670 in the cytosol_7. MNXR145630_c7, encoded by HLX49_RS03750.
- H2O + MNXM3148 => MNXM1 + MNXM2182 in the cytosol_7. MNXR94724_c7, encoded by HLX49_RS12730.
- H2O + MNXM731697 => MNXM9 + MNXM1107955 in the cytosol_7. MNXR191116_c7, encoded by HLX49_RS13930.
- MNXM916 => H2O + MNXM1 + MNXM911 in the cytosol_7. MNXR95853_c7, no gene assigned.
- H2O + MNXM729872 => MNXM1105732 + MNXM1106761 in the cytosol_7. MNXR123348_c7, encoded by HLX49_RS07230 or HLX49_RS00065.
- H2O + MNXM3150 => MNXM1 + MNXM1102189 in the cytosol_7. MNXR190422_c7, encoded by HLX49_RS12730.
- MNXM1873 => H2O + MNXM1 + MNXM480 in the cytosol_7. MNXR108820_c7, no gene assigned.
- H2O + MNXM146502 => MNXM1 + MNXM1106891 + MNXM83847 in the cytosol_7. MNXR135887_c7, encoded by HLX49_RS07085.
- H2O + MNXM1137 => MNXM1 + MNXM13 + MNXM114184 in the cytosol_7. MNXR110012_c7, no gene assigned.
- H2O + MNXM1106687 => MNXM1 + MNXM1104823 + MNXM1101474 in the cytosol_7. MNXR106766_c7, encoded by HLX49_RS10260.
- H2O + MNXM146497 => MNXM1 + MNXM734941 + MNXM83847 in the cytosol_7. MNXR135882_c7, encoded by HLX49_RS07085.
- MNXM728213 => H2O + MNXM555 in the cytosol_7. MNXR146201_c7, no gene assigned.
- H2O + MNXM2598 => MNXM1 + MNXM1102173 in the cytosol_7. MNXR190420_c7, encoded by HLX49_RS12730.
- H2O + MNXM733912 => MNXM1 + MNXM2183 in the cytosol_7. MNXR152593_c7, encoded by HLX49_RS12730.
- H2O + MNXM5490 => 2 MNXM1 + MNXM66 + MNXM83847 in the cytosol_7. MNXR135863_c7, encoded by HLX49_RS07085.
- H2O + MNXM1137 => MNXM1 + MNXM13 + MNXM738834 in the cytosol_7. MNXR134600_c7, no gene assigned.
- H2O + MNXM8670 => MNXM1 + MNXM114 + MNXM29 in the cytosol_4. MNXR137142_c4, encoded by HLX46_RS12725.
- H2O + MNXM1094047 => MNXM114 + MNXM741173 + MNXM1107769 in the cytosol_4. MNXR154648_c4, encoded by HLX46_RS12725.
- H2O + MNXM1093318 => MNXM741173 + MNXM29 + MNXM1106164 in the cytosol_4. MNXR154649_c4, encoded by HLX46_RS12725.
- H2O + MNXM1093069 => MNXM37 + 2 MNXM29 in the cytosol_4. MNXR154650_c4, encoded by HLX46_RS12725.
- H2O + MNXM1094117 => MNXM741173 + MNXM29 + MNXM737787 in the cytosol_4. MNXR154651_c4, encoded by HLX46_RS12725.
- H2O + MNXM1092541 => MNXM1105732 + MNXM1107769 in the cytosol_4. MNXR154660_c4, encoded by HLX46_RS00560.
- H2O + MNXM1092542 => MNXM1105732 + MNXM1106762 in the cytosol_4. MNXR154661_c4, encoded by HLX46_RS00560.
- H2O + MNXM1092543 => MNXM1105732 + MNXM142 in the cytosol_4. MNXR154662_c4, encoded by HLX46_RS00560.
- H2O + MNXM1092544 => MNXM1105732 + MNXM741553 in the cytosol_4. MNXR154663_c4, encoded by HLX46_RS00560.
- H2O + MNXM1093067 => MNXM37 + MNXM29 in the cytosol_4. MNXR154664_c4, encoded by HLX46_RS00560.
- H2O + MNXM1093068 => MNXM741173 + MNXM29 in the cytosol_4. MNXR154665_c4, encoded by HLX46_RS00560.
- H2O + MNXM1093070 => MNXM29 + MNXM738804 in the cytosol_4. MNXR154666_c4, encoded by HLX46_RS00560.
- H2O + MNXM1093071 => MNXM29 + MNXM737787 in the cytosol_4. MNXR154667_c4, encoded by HLX46_RS00560.
- H2O + MNXM1093180 => MNXM29 + MNXM1107769 in the cytosol_4. MNXR154668_c4, encoded by HLX46_RS00560.
- H2O + MNXM1093181 => 2 MNXM1107769 in the cytosol_4. MNXR154669_c4, encoded by HLX46_RS00560.
- H2O + MNXM739962 => MNXM114 + MNXM29 in the cytosol_4. MNXR152982_c4, encoded by HLX46_RS00560.
- 2 Hydrogen peroxide => O2 + 2 H2O in the extracellular space. MNXR96455_e4, encoded by HLX46_RS12320.
- MNXM11903 => MNXM1 + MNXM8372 + MNXM726712 in the cytosol_4. MNXR96799_c4, encoded by HLX46_RS07065 and HLX46_RS12170.
- H2O + MNXM728947 => MNXM117 + MNXM300 in the cytosol_4. MNXR107056_c4, no gene assigned.
- Thiosulfate + Hydrogen cyanide => H+ + Thiocyanate + Sulfite in the extracellular space. MNXR151670_e4, encoded by HLX46_RS06120.
- H2O + MNXM725918 => MNXM1105810 + MNXM1105858 in the cytosol_4. MNXR153570_c4, encoded by HLX46_RS14260.
- H2O + MNXM727715 => 2 MNXM29 in the cytosol_4. MNXR100345_c4, encoded by HLX46_RS00560.
- H2O + MNXM739788 => MNXM29 + MNXM741664 in the cytosol_4. MNXR152180_c4, encoded by HLX46_RS00560.
- H2O + MNXM1106082 => MNXM1 + MNXM66 + MNXM218 in the cytosol_4. MNXR145114_c4, encoded by HLX46_RS10420.
- Reduced glutathione + H2O => Cys Gly + L-Glutamate in the extracellular space. MNXR100136_e4, no gene assigned.
- H2O + MNXM4026 => MNXM741173 + MNXM1105732 in the cytosol_4. MNXR101011_c4, encoded by HLX46_RS00560.
- Two linked disacharide pentapeptide murein units (uncrosslinked, middle of chain) => D-Alanine + Two disacharide linked murein units, pentapeptide crosslinked tetrapeptide (A2pm->D-ala) (middle of chain) in the extracellular space. MNXR145560_e4, encoded by HLX46_RS07430 or HLX46_RS12440.
- Two linked disacharide pentapeptide murein units (uncrosslinked, middle of chain) => D-Alanyl-D-alanine + Two disacharide linked murein units, pentapeptide corsslinked tripeptide (A2pm->A2pm) (middle of chain) in the extracellular space. MNXR152188_e4, encoded by HLX46_RS07430 or HLX46_RS12440.
- H2O + MNXM726951 => MNXM1107769 + MNXM144 in the cytosol_4. MNXR145207_c4, encoded by HLX46_RS06070.
- H2O + MNXM1104823 => Phosphate + MNXM1103104 in the extracellular space. MNXR188529_e4, encoded by HLX46_RS06615.
- Phosphatidylglycerophosphate (didodecanoyl, n-C12:0) + H2O => Phosphatidylglycerol (didodecanoyl, n-C12:0) + Phosphate in the extracellular space. MNXR102560_e4, no gene assigned.
- Phosphatidylglycerophosphate (ditetradecanoyl, n-C14:0) + H2O => Phosphatidylglycerol (ditetradecanoyl, n-C14:0) + Phosphate in the extracellular space. MNXR102561_e4, no gene assigned.
- Phosphatidylglycerophosphate (dihexadecanoyl, n-C16:0) + H2O => Phosphatidylglycerol (dihexadecanoyl, n-C16:0) + Phosphate in the extracellular space. MNXR145980_e4, no gene assigned.
- Phosphatidylglycerophosphate (dihexadec-9-enoyl, n-C16:1) + H2O => Phosphatidylglycerol (dihexadec-9-enoyl, n-C16:1) + Phosphate in the extracellular space. MNXR145982_e4, no gene assigned.
- Phosphatidylglycerophosphate (dioctadecanoyl, n-C18:0) + H2O => Phosphatidylglycerol (dioctadecanoyl, n-C18:0) + Phosphate in the extracellular space. MNXR145984_e4, no gene assigned.
- Phosphatidylglycerophosphate (dioctadec-11-enoyl, n-C18:1) + H2O => Phosphatidylglycerol (dioctadec-11-enoyl, n-C18:1) + Phosphate in the extracellular space. MNXR102567_e4, no gene assigned.
- Phosphatidylethanolamine (didodecanoyl, n-C12:0) + H2O => H+ + Dodecanoate (n-C12:0) + MNXM34808 in the extracellular space. MNXR102974_e4, no gene assigned.
- Phosphatidylethanolamine (ditetradec-7-enoyl, n-C14:1) + H2O => H+ + Tetradecenoate (n-C14:1) + MNXM3447 in the extracellular space. MNXR102976_e4, no gene assigned.
- Phosphatidylethanolamine (dihexadec-9enoyl, n-C16:1) + H2O => H+ + Hexadecenoate (n-C16:1) + 2-Acyl-sn-glycero-3-phosphoethanolamine (n-C16:1) in the extracellular space. MNXR102978_e4, no gene assigned.
- H2O + MNXM1108339 => MNXM1105810 + MNXM1103964 in the cytosol_4. MNXR143330_c4, encoded by HLX46_RS14260.
- H2O + MNXM1287 => MNXM741173 + MNXM39 in the cytosol_4. MNXR101945_c4, encoded by HLX46_RS13515.
- H2O + MNXM1104180 => MNXM1137670 + MNXM729613 in the cytosol_4. MNXR146419_c4, encoded by HLX46_RS00610 or HLX46_RS01860 or HLX46_RS14260.
- H2O + MNXM739483 => MNXM1 + MNXM737340 + MNXM729595 in the cytosol_4. MNXR99706_c4, encoded by HLX46_RS02300.
- H2O + MNXM892 => 2 MNXM1 + MNXM9 + MNXM727604 in the cytosol_4. MNXR126095_c4, encoded by HLX46_RS00990.
- H2O + MNXM1819 => MNXM729302 + MNXM331 in the cytosol_4. MNXR107063_c4, encoded by HLX46_RS05335 and HLX46_RS06805 and HLX46_RS11820.
- MNXM1836 => H2O + MNXM727325 in the cytosol_4. MNXR147685_c4, encoded by HLX46_RS12505.
- H2O + MNXM4752 => MNXM9 + MNXM694 in the cytosol_4. MNXR103265_c4, encoded by HLX46_RS00930.
- H2O + MNXM1108290 => MNXM1 + MNXM741299 in the cytosol_4. MNXR192048_c4, encoded by HLX46_RS13515.
- H2O + MNXM3867 => MNXM9 + MNXM526 in the cytosol_4. MNXR105353_c4, encoded by HLX46_RS00390 or HLX46_RS00405 or HLX46_RS11255.
- MNXM2654 => H2O + MNXM727325 in the cytosol_4. MNXR107901_c4, encoded by HLX46_RS01920.
- MNXM1734 => H2O + MNXM1627 in the cytosol_4. MNXR99957_c4, encoded by HLX46_RS12505.
- 2 H2O + MNXM1746 => MNXM729302 + MNXM383 in the cytosol_4. MNXR102070_c4, encoded by HLX46_RS12930.
- MNXM1800 => MNXM2943 in the cytosol_4. MNXR108921_c4, encoded by HLX46_RS12575.
- MNXM1107905 => MNXM13 + MNXM1106156 in the cytosol_4. MNXR191991_c4, encoded by HLX46_RS01005 or HLX46_RS01010.
- 2 H2O + MNXM3919 => MNXM729302 + MNXM217 in the cytosol_4. MNXR109703_c4, encoded by HLX46_RS12930.
- H2O + MNXM737914 => MNXM1 + MNXM9 + MNXM730849 in the cytosol_4. MNXR149859_c4, encoded by HLX46_RS08215.
- H2O + MNXM7311 => 2 MNXM95327 in the cytosol_4. MNXR106363_c4, encoded by HLX46_RS01880 or HLX46_RS08680 or HLX46_RS14310.
- H2O + MNXM162484 => MNXM1 + MNXM236 + MNXM740696 in the cytosol_4. MNXR136038_c4, no gene assigned.
- H2O + MNXM1103962 => 2 MNXM1 + MNXM727276 + MNXM2976 in the cytosol_4. MNXR188754_c4, no gene assigned.
- H2O + MNXM735506 => 2 MNXM1 + MNXM727276 + MNXM1108069 in the cytosol_4. MNXR153474_c4, no gene assigned.
- H2O + MNXM741812 => 2 MNXM1 + MNXM727276 + MNXM1108303 in the cytosol_4. MNXR153479_c4, no gene assigned.
- H2O + MNXM1105681 => 2 MNXM1 + MNXM727276 + MNXM727959 in the cytosol_4. MNXR191312_c4, no gene assigned.
- H2O + MNXM1104071 => 2 MNXM1 + MNXM727276 + MNXM3995 in the cytosol_4. MNXR190990_c4, no gene assigned.
- H2O + MNXM1104037 => 2 MNXM1 + MNXM727276 + MNXM5607 in the cytosol_4. MNXR189199_c4, no gene assigned.
- H2O + MNXM1104493 => 2 MNXM1 + MNXM727276 + MNXM1107770 in the cytosol_4. MNXR146771_c4, no gene assigned.
- H2O + MNXM6129 => MNXM1 + MNXM11 + MNXM3196 in the cytosol_4. MNXR111800_c4, encoded by HLX46_RS01880 or HLX46_RS08680 or HLX46_RS14310.
- H2O + MNXM8368 => MNXM13 + MNXM12601 + MNXM6115 in the cytosol_4. MNXR111784_c4, encoded by HLX46_RS11060.
- H2O + MNXM40494 => MNXM1108206 + MNXM1105732 in the cytosol_4. MNXR123344_c4, encoded by HLX46_RS00560.
- H2O + MNXM55287 => MNXM29 + MNXM738804 in the cytosol_4. MNXR123343_c4, encoded by HLX46_RS00560.
- H2O + MNXM731366 => MNXM1108206 + MNXM29 in the cytosol_4. MNXR140947_c4, encoded by HLX46_RS00560.
- H2O + MNXM40495 => MNXM37 + MNXM1105732 in the cytosol_4. MNXR123345_c4, encoded by HLX46_RS00560.